Fatty acid activation in [Clostridium] nexile DSM 1787
Subsystem of Clostridium nexile DSM 1787 (cgj-tang/MAMBO_MCMC_run), a genome-scale metabolic model of [Clostridium] nexile DSM 1787. It holds 4 reactions and 1 gene.
The model file names no subsystems; reactions are grouped by the subsystem or pathway that their identifiers have in BiGG, VMH, KEGG or MetaCyc, so a group may be only a fragment of its pathway.

reaction | equation | compartment | EC | gene rule | PMID
FACOAL160: fatty-acid--CoA ligase (hexadecanoate) | ATP + CoA + Hexadecanoate (n-C16:0) <=> AMP + Palmitoyl-CoA (n-C16:0CoA) + Diphosphate | cytosol | 6.2.1.3 | 0000000.0.peg.3715 [g202] | -
FACOAL161: fatty-acid--CoA ligase (hexadecenoate) | ATP + CoA + Hexadecenoate (n-C16:1) <=> AMP + Hexadecenoyl-CoA (n-C16:1CoA) + Diphosphate | cytosol | 3.1.2.14 | 0000000.0.peg.3715 [g202] | -
FACOAL180: fatty-acid--CoA ligase (octadecanoate) | ATP + CoA + octadecanoate (n-C18:0) <=> AMP + Diphosphate + Stearoyl-CoA (n-C18:0CoA) | cytosol | 6.2.1.3 | 0000000.0.peg.3715 [g202] | -
FACOAL181: fatty-acid--CoA ligase (octadecenoate) | ATP + CoA + octadecenoate (n-C18:1) <=> AMP + Octadecenoyl-CoA (n-C18:1CoA) + Diphosphate | cytosol | 6.2.1.3 | 0000000.0.peg.3715 [g202] | -